# Cardiolipin Biosynthesis CL(11:0/i-17:0/i-18:0/i-22:0) (SMP0262918)

Organism: Mus musculus
Category: Metabolite Pathway / Metabolic

## Summary
Cardiolipin (CL) is an important component of the inner mitochondrial membrane where it constitutes about 20% of the total lipid composition. It is essential for the optimal function of numerous enzymes that are involved in mitochondrial energy metabolism (Wikipedia). Cardiolipin biosynthesis occurs mainly in the mitochondria, but there also exists an alternative synthesis route for CDP-diacylglycerol that takes place in the endoplasmic reticulum. This second route may supplement this pathway. All membrane-localized enzymes are coloured dark green in the image. First, dihydroxyacetone phosphate (or glycerone phosphate) from glycolysis is used by the cytosolic enzyme glycerol-3-phosphate dehydrogenase [NAD(+)] to synthesize sn-glycerol 3-phosphate. Second, the mitochondrial outer membrane enzyme glycerol-3-phosphate acyltransferase esterifies an acyl-group to the sn-1 position of sn-glycerol 3-phosphate to form 1-acyl-sn-glycerol 3-phosphate (lysophosphatidic acid or LPA). Third, the enzyme 1-acyl-sn-glycerol-3-phosphate acyltransferase converts LPA into phosphatidic acid (PA or 1,2-diacyl-sn-glycerol 3-phosphate) by esterifying an acyl-group to the sn-2 position of the glycerol backbone. PA is then transferred to the inner mitochondrial membrane to continue cardiolipin synthesis. Fourth, magnesium-dependent phosphatidate cytidylyltransferase catalyzes the conversion of PA into CDP-diacylglycerol. Fifth, CDP-diacylglycerol--glycerol-3-phosphate 3-phosphatidyltransferase synthesizes phosphatidylglycerophosphate (PGP). Sixth, phosphatidylglycerophosphatase and protein-tyrosine phosphatase dephosphorylates PGP to form phosphatidylglycerol (PG). Last, cardiolipin synthase catalyzes the synthesis of cardiolipin by transferring a phosphatidyl group from a second CDP-diacylglycerol to PG. It requires a divalent metal cation cofactor.

## References
PMID 3027100, PMID 3755721, PMID 3015943, PMID 1721057, PMID 16682971, PMID 16141072